Path2Models BMID000000140926: Riboflavin metabolism
Organism: Geobacter metallireducens (strain GS-15 / ATCC 53774 / DSM 7210)
13 reactions and 16 genes.
The model assigns no subsystems; reactions are grouped by the KEGG pathway of their KEGG reaction, so a group may be only a fragment of its pathway. Arrows are two-way because the pipeline did not curate directions.

1. ATP:FMN adenylyltransferase, EC 2.7.7.2
   H(+) + ATP + flavin mononucleotide ⇌ diphosphate(3-) + FAD  (intracellular)
   Genes: Gmet_1388 or MetaCyc_GHNY_1408_MONOMER

2. GTP 7,8-8,9-dihydrolase (diphosphate-forming), EC 3.5.4.25
   3 H2O + GTP ⇌ 2 H(+) + diphosphate(3-) + formate + 2,5-diamino-4-hydroxy-6-(5-phosphonatoribosylamino)pyrimidine(3-)  (intracellular)
   Genes: Gmet_1626 or MetaCyc_GHNY_1046_MONOMER or MetaCyc_GHNY_2133_MONOMER or MetaCyc_GHNY_1651_MONOMER

3. 2,5-Diamino-6-hydroxy-4-(5-phosphoribosylamino)-pyrimidine 2-aminohydrolase, EC 3.5.4.26
   H(+) + H2O + 2,5-diamino-4-hydroxy-6-(5-phosphonatoribosylamino)pyrimidine(3-) ⇌ NH4(+) + 5-amino-6-(5-phospho-D-ribosylamino)uracil  (intracellular)
   Genes: Gmet_1624 or MetaCyc_GHNY_1649_MONOMER

4. 5-amino-6-(5-phosphoribitylamino)uracil:NADP+ 1'-oxidoreductase, EC 1.1.1.193
   H(+) + 5-amino-6-(5-phospho-D-ribosylamino)uracil + NADPH ⇌ 5-amino-6-(5-phospho-D-ribitylamino)uracil + NADP(+)  (intracellular)
   Genes: Gmet_1624 or MetaCyc_GHNY_1649_MONOMER

5. R07280, EC 3.1.3.-
   5-amino-6-(D-ribitylamino)uracil + phosphate ⇌ 5-amino-6-(5-phospho-D-ribitylamino)uracil + H2O  (intracellular)

6. FMNH2:NADP+ oxidoreductase, EC 1.5.1.-, 1.5.1.29, 1.5.1.38, 1.5.1.39
   2 H(+) + flavin mononucleotide + NADPH ⇌ FMNH2 + NADP(+)  (intracellular)
   Genes: MetaCyc_GHNY_1466_MONOMER or MetaCyc_GHNY_2685_MONOMER

7. FMNH2:NAD+ oxidoreductase, EC 1.5.1.-, 1.5.1.29, 1.5.1.39, 1.5.1.41, 1.5.1.42
   2 H(+) + NADH(2-) + flavin mononucleotide ⇌ FMNH2 + NAD(+)  (intracellular)
   Genes: MetaCyc_GHNY_2231_MONOMER or MetaCyc_GHNY_2615_MONOMER

8. D-ribulose 5-phosphate formate-lyase (L-3,4-dihydroxybutan-2-one 4-phosphate-forming), EC 4.1.99.12
   H(+) + 1-deoxy-L-glycero-tetrulose 4-phosphate + formate ⇌ D-ribulose 5-phosphate(2-)  (intracellular)
   Genes: Gmet_1626 or MetaCyc_GHNY_1651_MONOMER

9. ATP:riboflavin 5'-phosphotransferase, EC 2.7.1.26
   H(+) + flavin mononucleotide + ADP ⇌ riboflavin + ATP  (intracellular)
   Genes: Gmet_1388 or MetaCyc_GHNY_1408_MONOMER

10. 6,7-Dimethyl-8-(1-D-ribityl)lumazine:6,7-dimethyl-8-(1-D-ribityl)lumazine 2,3-butanediyltransferase, EC 2.5.1.9
   H(+) + riboflavin + 5-amino-6-(D-ribitylamino)uracil ⇌ H(+) + 2 6,7-dimethyl-8-(1-D-ribityl)lumazine  (intracellular)
   Genes: Gmet_1625 or MetaCyc_GHNY_1650_MONOMER or MetaCyc_GHNY_1652_MONOMER

11. 5-amino-6-(D-ribitylamino)uracil butanedionetransferase, EC 2.5.1.78, 2.5.1.9
   H(+) + 6,7-dimethyl-8-(1-D-ribityl)lumazine + 2 H2O + phosphate ⇌ H(+) + 1-deoxy-L-glycero-tetrulose 4-phosphate + 5-amino-6-(D-ribitylamino)uracil  (intracellular)
   Genes: Gmet_1627 or MetaCyc_GHNY_1652_MONOMER

12. CTP:riboflavin 5'-phosphotransferase, EC 2.7.1.161
   H(+) + CDP + flavin mononucleotide ⇌ riboflavin + CTP(3-)  (intracellular)
   Genes: Gmet_1388

13. GTP 8,9-hydrolase (phosphate-forming), EC 3.5.4.29
   3 H2O + GTP ⇌ 2 H(+) + 2-amino-5-formylamino-6-(1-D-ribosylamino)pyrimidin-4(3H)-one 5'-phosphate + 2 phosphate  (intracellular)
   Genes: MetaCyc_GHNY_1046_MONOMER or MetaCyc_GHNY_2133_MONOMER